Butanoate metabolism in Bacillus licheniformis (strain DSM 13 / ATCC 14580)
Subsystem of Path2Models BMID000000142307, a genome-scale metabolic model of Bacillus licheniformis (strain DSM 13 / ATCC 14580). It holds 23 reactions and 34 genes.
The model assigns no subsystems; reactions are grouped by the KEGG pathway of their KEGG reaction, so a group may be only a fragment of its pathway. Arrows are two-way because the pipeline did not curate directions.

reaction | equation | compartment | EC | gene rule | PMID
MNXR1863_i: (S)-3-Hydroxybutanoyl-CoA hydro-lyase | H2O + crotonoyl-CoA(4-) ⇌ (S)-3-hydroxybutanoyl-CoA(4-) | intracellular | 4.2.1.-, 4.2.1.116, 4.2.1.17, 4.2.1.55 | BLi03001 | -
MNXR2899_i: (S)-3-Hydroxybutanoyl-CoA:NAD+ oxidoreductase | H(+) + NADH(2-) + acetoacetyl-CoA(4-) ⇌ (S)-3-hydroxybutanoyl-CoA(4-) + NAD(+) | intracellular | 1.1.1.157, 1.1.1.211, 1.1.1.35 | BLi03466 or BLi03967 | -
MNXR5688_i: (S)-3-Hydroxybutanoyl-CoA:NADP+ oxidoreductase | H(+) + acetoacetyl-CoA(4-) + NADPH ⇌ (S)-3-hydroxybutanoyl-CoA(4-) + NADP(+) | intracellular | 1.1.1.157, 1.1.1.35 | BLi03967 or BLi03466 | -
MNXR4910_i: Succinate-semialdehyde:NADP+ oxidoreductase | 2 H(+) + succinate(2-) + NADPH ⇌ 4-oxobutanoate + H2O + NADP(+) | intracellular | 1.2.1.16, 1.2.1.79 | BLi00476 | -
MNXR5472_i: R03545 | H(+) + butanal + NADPH ⇌ butan-1-ol + NADP(+) | intracellular | 1.1.1.- | BLi00763 or BLi01355 or BLi01358 or BLi03317 | -
MNXR15352_i: R03544 | H(+) + NADH(2-) + butanal ⇌ butan-1-ol + NAD(+) | intracellular | 1.1.1.- | BLi00763 or BLi01355 or BLi01358 or BLi03317 | -
MNXR4909_i: Succinate-semialdehyde:NAD+ oxidoreductase | 2 H(+) + NADH(2-) + succinate(2-) ⇌ 4-oxobutanoate + H2O + NAD(+) | intracellular | 1.2.1.16, 1.2.1.24 | BLi00476 | -
MNXR5687_i: butanal:NAD+ oxidoreductase (CoA-acylating) | H(+) + NADH(2-) + butanoyl-CoA ⇌ butanal + CoA + NAD(+) | intracellular | 1.2.1.10, 1.2.1.57 | BLi04290 | -
MNXR3382_i: (R)-Malate:NAD+ oxidoreductase (decarboxylating) | (R)-malate(2-) + NAD(+) ⇌ NADH(2-) + CO(2) + pyruvate | intracellular | 1.1.1.83 | BLi03766 | -
MNXR392_i: pyruvate:pyruvate acetaldehydetransferase (decarboxylating) | H(+) + 2 pyruvate ⇌ CO(2) + 2-acetyllactate | intracellular | 2.2.1.6, 4.1.3.18 | BLi02960 or BLi02961 or BLi03848 | -
MNXR391_i: 2-Acetolactate carboxy-lyase | H(+) + 2-acetyllactate ⇌ CO(2) + (R)-acetoin | intracellular | 4.1.1.5 | BLi03847 | -
MNXR5668_i: (R,R)-Butane-2,3-diol:NAD+ oxidoreductase | H(+) + NADH(2-) + (R)-acetoin ⇌ (R,R)-butane-2,3-diol + NAD(+) | intracellular | 1.1.1.4 | BLi02066 | -
MNXR9072_i: (R)-Acetoin:NAD+ oxidoreductase | H(+) + NADH(2-) + butane-2,3-dione ⇌ (R)-acetoin + NAD(+) | intracellular | 1.1.1.303, 1.1.1.4, 1.1.1.5 | BLi02066 | -
MNXR56605_i: pyruvate:ferredoxin 2-oxidoreductase (CoA-acetylating) | H(+) + CO(2) + reduced ferredoxin + acetyl-CoA(4-) ⇌ CoA + oxidized ferredoxin + pyruvate | intracellular | 1.2.7.-, 1.2.7.1 | BLi00849 or BLi00850 or BLi00851 or BLi00852 or BLi01674 or BLi01675 or BLi01676 or BLi01677 or BLi02132 or BLi02583 | -
MNXR4175_i: Acetyl-CoA:formate C-acetyltransferase | CoA + pyruvate ⇌ acetyl-CoA(4-) + formate | intracellular | 1.97.1.4, 2.3.1.54 | BLi02132 or BLi00849 or BLi00850 or BLi00851 or BLi00852 or BLi01674 or BLi01675 or BLi01676 or BLi01677 or BLi02583 | -
MNXR341_i: Acetyl-CoA:acetyl-CoA C-acetyltransferase | CoA + acetoacetyl-CoA(4-) ⇌ 2 acetyl-CoA(4-) | intracellular | 2.3.1.16, 2.3.1.9 | BLi03968 | -
MNXR2984_i: (S)-3-hydroxy-3-methylglutaryl-CoA acetoacetate-lyase (acetyl-CoA-forming) | acetoacetate + acetyl-CoA(4-) ⇌ (3S)-3-hydroxy-3-methylglutaryl-CoA(5-) | intracellular | 4.1.3.4 | BLi02141 | -
MNXR22781_i: 4-aminobutyrate transaminase (pyruvate dependent) | 4-oxobutanoate + L-alanine zwitterion ⇌ 4-aminobutanoate + pyruvate | intracellular | 2.6.1.-, 2.6.1.96 | BLi00474 | -
MNXR30569_i: 4-aminobutanoate:2-oxoglutarate aminotransferase | 4-oxobutanoate + L-glutamate ⇌ 4-aminobutanoate + 2-oxoglutarate | intracellular | 2.6.1.19 | BLi00474 | -
MNXR6040_i: ATP:butanoate 1-phosphotransferase | ATP + butyrate ⇌ butanoyl phosphate(2-) + ADP | intracellular | 2.7.2.7 | BLi02584 | -
MNXR5821_i: butanoyl-CoA:phosphate butanoyltransferase | CoA + butanoyl phosphate(2-) ⇌ butanoyl-CoA + phosphate | intracellular | 2.3.1.19 | BLi02586 | -
MNXR59568_i: R03937 | 4 H(+) + H2O + trans-glutaconyl-CoA ⇌ 3 H(+) + 2-Hydroxyglutaryl-CoA | intracellular | 4.2.1.- | BLi02205 | -
MNXR35686_i: Succinate:ubiquinone oxidoreductase | succinate(2-) + Ubiquinone ⇌ Ubiquinol + fumarate(2-) | intracellular | 1.3.5.1 | BLi02992 or BLi02993 or BLi02994 | -

Genes: BLi03466, BLi03967, BLi03001, BLi03968, BLi02141, BLi00476, BLi00474, BLi02960, BLi02961, BLi03848, BLi02132, BLi00849, BLi00850, BLi00851, BLi00852, BLi01674, BLi01675, BLi01676, BLi01677, BLi02583, BLi02586, BLi04290, BLi00763, BLi01355, BLi01358, BLi03317, BLi02584, BLi03766, BLi03847, BLi02066, BLi02205, BLi02992, BLi02993, BLi02994